Pathway: Caprolactam degradation - Acinetobacter baumannii MDR-ZJ06
KEGG pathway abz00930
Organism: Acinetobacter baumannii MDR-ZJ06 (Prokaryotes > Bacteria > other Gammaproteobacteria > Acinetobacter)
Projected from a reference pathway through KEGG orthologs, so not all of it need apply to this organism.
Class: Metabolism > Xenobiotics biodegradation and metabolism

[Reactions]
- Adipyl-CoA => 5-Carboxy-2-pentenoyl-CoA. Adipyl-CoA + FAD <=> 5-Carboxy-2-pentenoyl-CoA + FADH2 (R06943, EC 1.3.99.-). Catalysed by acyl-CoA dehydrogenase: ABZJ_01544, ABZJ_01556.
- 5-Carboxy-2-pentenoyl-CoA => (3S)-3-Hydroxyadipyl-CoA. 5-Carboxy-2-pentenoyl-CoA + H2O <=> (3S)-3-Hydroxyadipyl-CoA (R06942, EC 4.2.1.17). Catalysed by enoyl-CoA hydratase: ABZJ_01503, ABZJ_00135, ABZJ_01555; 3-hydroxyacyl-CoA dehydrogenase / enoyl-CoA hydratase / 3-hydroxybutyryl-CoA epimerase: ABZJ_03286; 3-hydroxyacyl-CoA dehydrogenase / enoyl-CoA hydratase / 3-hydroxybutyryl-CoA epimerase / enoyl-CoA isomerase: fadB (ABZJ_00349).
- (3S)-3-Hydroxyadipyl-CoA => 3-Oxoadipyl-CoA. (3S)-3-Hydroxyadipyl-CoA + NAD+ <=> 3-Oxoadipyl-CoA + NADH + H+ (R06941, EC 1.1.1.35). Catalysed by 3-hydroxyacyl-CoA dehydrogenase / enoyl-CoA hydratase / 3-hydroxybutyryl-CoA epimerase: ABZJ_03286; 3-hydroxyacyl-CoA dehydrogenase / enoyl-CoA hydratase / 3-hydroxybutyryl-CoA epimerase / enoyl-CoA isomerase: fadB.
- Cyclohexane => Cyclohexanol. Cyclohexane + Oxygen + NADH + H+ <=> Cyclohexanol + NAD+ + H2O (R06945, EC 1.14.15.3). Catalysed by alkane 1-monooxygenase: ABZJ_01827.
